The Consensus Genome-Scale Metabolic Model of Yeast (hongzhonglu/digital_cell_course): Pantothenate and coa biosynthesis
Organism: Saccharomyces cerevisiae S288C
10 reactions and 11 genes.

- 2-dehydropantoate + H+ + NADPH -> (R)-pantoate + NADP(+) in the cytoplasm. 2-dehydropantoate 2-reductase (EC 1.1.1.169), encoded by PAN5. KEGG R02472; MetaNetX MNXR97779.
- (R)-pantoate + ATP + beta-alanine -> (R)-pantothenate + AMP + diphosphate + H+ in the cytoplasm. pantothenate synthase (EC 6.3.2.1), encoded by PAN6. KEGG R02473; MetaNetX MNXR102345.
- (R)-pantothenate + ATP -> (R)-4'-phosphopantothenic acid + ADP + H+ in the cytoplasm. pantothenate kinase (EC 2.7.1.33), encoded by CAB1. KEGG R03018; MetaNetX MNXR103050.
- (R)-4'-phosphopantothenic acid + CTP + L-cysteine -> CMP + diphosphate + H+ + N-[(R)-4-phosphonopantothenoyl]-L-cysteine in the cytoplasm. phosphopantothenate-cysteine ligase (EC 6.3.2.5), encoded by CAB2. KEGG R04231; MetaNetX MNXR103119.
- H+ + N-[(R)-4-phosphonopantothenoyl]-L-cysteine -> CO2 + pantetheine 4'-phosphate in the cytoplasm. phosphopantothenoylcysteine decarboxylase (EC 4.1.1.36), encoded by CAB3 and SIS2 and VHS3. KEGG R03269; MetaNetX MNXR103098.
- ATP + H+ + pantetheine 4'-phosphate -> 3'-dephospho-CoA + diphosphate in the cytoplasm. pantetheine-phosphate adenylyltransferase (EC 2.7.7.3), encoded by CAB4. PMID 19266201. KEGG R03035; MetaNetX MNXR95892.
- 3'-dephospho-CoA + ATP -> ADP + CoA + H+ in the cytoplasm. dephospho-CoA kinase, encoded by CAB5. KEGG R00130; MetaNetX MNXR97762.
- 3-methyl-2-oxobutanoate + 5,10-methylenetetrahydrofolate + H2O -> 2-dehydropantoate + THF in the mitochondrion. 3-methyl-2-oxobutanoate hydroxymethyltransferase (EC 2.1.2.11), encoded by ECM31. KEGG R01226; MetaNetX MNXR101702.
- CoA + H2O -> adenosine 3',5'-bismonophosphate + 2 H+ + pantetheine 4'-phosphate in the mitochondrion. acyl carrier protein synthase (EC 2.7.8.7), encoded by PPT2. KEGG R10747; MetaNetX MNXR95402.
- ATP + H+ + pantetheine 4'-phosphate -> 3'-dephospho-CoA + diphosphate in the mitochondrion. panthetheine-phosphate adenylyltransferase, no gene assigned. KEGG R03035; MetaNetX MNXR95892.

Genes: PAN5, ECM31, PPT2, CAB4, CAB1, PAN6, CAB2, CAB3, SIS2, VHS3, CAB5